Biosynthesis of nucleotide sugars - Dyella thailandensis
KEGG pathway dtd01250
Organism: Dyella thailandensis (Prokaryotes > Bacteria > other Gammaproteobacteria > Dyella)
Genes are placed on KEGG's reference pathway by orthology. The organism may not use every step.
Only part of this genome's gene assignments is listed here.
Class: Pathway map

UDP-GlcNAc biosynthesis, prokaryotes, Fru-6P => UDP-GlcNAc (module M00909, complete in this genome)
1) D-Fructose 6-phosphate => D-Glucosamine 6-phosphate. Reaction R00768.
2) D-Glucosamine 6-phosphate => alpha-D-Glucosamine 1-phosphate. Reaction R02060.
3) alpha-D-Glucosamine 1-phosphate => N-Acetyl-alpha-D-glucosamine 1-phosphate. Acetyl-CoA + alpha-D-Glucosamine 1-phosphate <=> CoA + N-Acetyl-alpha-D-glucosamine 1-phosphate (R05332, EC 2.3.1.157). Catalysed by bifunctional UDP-N-acetylglucosamine pyrophosphorylase / glucosamine-1-phosphate N-acetyltransferase: glmU (ACQVBX_13980).
4) N-Acetyl-alpha-D-glucosamine 1-phosphate => UDP-N-acetyl-alpha-D-glucosamine. UTP + N-Acetyl-alpha-D-glucosamine 1-phosphate <=> Diphosphate + UDP-N-acetyl-alpha-D-glucosamine (R00416, EC 2.7.7.23). Catalysed by bifunctional UDP-N-acetylglucosamine pyrophosphorylase / glucosamine-1-phosphate N-acetyltransferase: glmU.

Further reactions
* alpha-D-Glucose 6-phosphate => D-Glucose 1-phosphate. D-Glucose 1-phosphate <=> alpha-D-Glucose 6-phosphate (R00959, EC 5.4.2.2). Catalysed by phosphoglucomutase: pgm (ACQVBX_01350).

Modules complete in this genome
* UDP-GlcNAc biosynthesis, prokaryotes, Fru-6P => UDP-GlcNAc (M00909)
* UDP-MurNAc biosynthesis, Fru-6P => UDP-MurNAc (M00995)
